One subsystem of Path2Models BMID000000140415, a genome-scale metabolic model of Bifidobacterium animalis subsp. lactis (strain V9): 10 reactions and 6 genes.
The model assigns no subsystems; reactions are grouped by the KEGG pathway of their KEGG reaction, so a group may be only a fragment of its pathway. Arrows are two-way because the pipeline did not curate directions.

reaction | equation | compartment | EC | gene rule | PMID
ATP:thiamine-diphosphate phosphotransferase | Thiamin triphosphate + ADP <-> ATP + Thiamine diphosphate | intracellular | 2.7.4.15, 2.7.6.2 | BalV_1125 | -
ATP:thiamine diphosphotransferase | H(+) + AMP + Thiamine diphosphate <-> ATP + Thiamine | intracellular | 2.7.6.2 | BalV_1125 | -
Thiamin hydrolase | H2O + Thiamine <-> H(+) + 4-amino-5-hydroxymethyl-2-methylpyrimidine + 5-(2-hydroxyethyl)-4-methylthiazole | intracellular | 3.5.99.2 | BalV_0662 | -
ATP:4-amino-5-hydroxymethyl-2-methylpyrimidine 5-phosphotransferase | H(+) + ADP + 4-amino-2-methyl-5-phosphonatomethylpyrimidine(2-) <-> ATP + 4-amino-5-hydroxymethyl-2-methylpyrimidine | intracellular | 2.7.1.49 | BalV_1201 | -
ATP:4-methyl-5-(2-hydroxyethyl)-thiazole 2-phosphotransferase | H(+) + ADP + 4-methyl-5-(2-phosphonatooxyethyl)thiazole(2-) <-> ATP + 5-(2-hydroxyethyl)-4-methylthiazole | intracellular | 2.7.1.50 | BalV_1200 | -
Thiamin-triphosphate phosphohydrolase | Thiamin triphosphate + H2O <-> H(+) + Thiamine diphosphate + phosphate | intracellular | 3.6.1.28 | BalV_1125 | -
L-cysteine:[ThiI] sulfurtransferase | L-cysteine zwitterion + [Enzyme]-cysteine <-> L-alanine zwitterion + [Enzyme]-S-sulfanylcysteine | intracellular | 2.8.1.7 | BalV_0881 | -
ATP:4-amino-2-methyl-5-phosphomethylpyrimidine phosphotransferase | 2-Methyl-4-amino-5-hydroxymethylpyrimidine diphosphate + ADP <-> ATP + 4-amino-2-methyl-5-phosphonatomethylpyrimidine(2-) | intracellular | 2.7.4.7 | BalV_1201 | -
2-methyl-4-amino-5-hydroxymethylpyrimidine-diphosphate:4-methyl-5-(2-phosphoethyl)-thiazole 2-methyl-4-aminopyridine-5-methenyltransferase | H(+) + 2-Methyl-4-amino-5-hydroxymethylpyrimidine diphosphate + 4-methyl-5-(2-phosphonatooxyethyl)thiazole(2-) <-> diphosphate(3-) + thiamine(1+) monophosphate(2-) | intracellular | 2.5.1.3 | BalV_1201 | -
1-Deoxy-D-xylulose-5-phosphate pyruvate-lyase (carboxylating) | H(+) + pyruvate + D-glyceraldehyde 3-phosphate <-> CO(2) + 1-deoxy-D-xylulose 5-phosphate(2-) | intracellular | 2.2.1.7 | BalV_0566 | -

Genes: BalV_1125, BalV_0662, BalV_0881, BalV_1200, BalV_1201, BalV_0566

Subsystem: Thiamine metabolism